adenosylcobinamide-GDP salvage from cobinamide I in an organism or community that the file does not name
Subsystem of GCA_040096145.1 (dienerlab/2026_strain_course), a genome-scale metabolic model of an organism or community that the file does not name. It holds 5 reactions and 1 gene.

1. ATP:cobinamide Cobeta-adenosyltransferase (rxn05029_c0), EC 2.5.1.17
   ATP + Cobinamide <-> Triphosphate + Adenosyl cobinamide  (cytosol)
   Genes: JBBMFH010000017_1_116

2. ATP:cob(I)yrinic acid-a,c-diamide Cobeta-adenosyltransferase (rxn03535_c0), EC 2.5.1.17
   ATP + Cob(I)yrinate diamide <-> Triphosphate + Adenosyl cobyrinate diamide  (cytosol)
   Genes: JBBMFH010000017_1_116

3. ATP:cob(I)alamin Co-beta-adenosyltransferase (rxn08194_c0), EC 2.5.1.17
   ATP + Cbl <-> Triphosphate + Calomide  (cytosol)
   Genes: JBBMFH010000017_1_116

4. cob(I)alamin adenosyltransferase (rxn10091_c0), EC 2.5.1.17
   H2O + ATP + Cbl -> PPi + Phosphate + H+ + Calomide  (cytosol)
   Genes: JBBMFH010000017_1_116

5. cob(II)yrinic acid-a,c-diamide:FMN oxidoreductase (rxn11650_c0), EC 2.5.1.17
   FMNH2 + 2 Cob(II)yrinate diamide <-> 3 H+ + FMN + 2 Cob(I)yrinate diamide  (cytosol)
   Genes: JBBMFH010000017_1_116